One subsystem of Gut microbiome atlas model msp_0772, a genome-scale metabolic model of Clostridiales bacterium 1 7 47FAA  & VE202-28 (metagenomic species pangenome msp_0772): 5 reactions.
The model file names no subsystems; reactions are grouped by the subsystem or pathway that their identifiers have in BiGG, VMH, KEGG or MetaCyc, so a group may be only a fragment of its pathway.

reaction | equation | compartment | EC | gene rule | PMID
2,6-Dioxo-6-phenylhexa-3-enoate benzoylhydrolase | H2O + 2,6-Dioxo-6-phenylhexa-3-enoate → H+ + Benzoate + Oxopent-4-enoate | cytosol | 3.7.1.8 | - | -
2-Hydroxy-6-oxo-6-(4'-chlorophenyl)-hexa-2,4-dienoate | H2O + 2-Hydroxy-6-oxo-6-(4'-chlorophenyl)-hexa-2,4-dienoate → H+ + Oxopent-4-enoate + 4-Chlorobenzoate | cytosol | 3.7.1.8 | - | -
2-Hydroxy-6-oxo-6-(2-hydroxyphenyl)-hexa-2,4-dienoate | H2O + 2-Hydroxy-6-oxo-6-(2-hydroxyphenyl)-hexa-2,4-dienoate → H+ + Oxopent-4-enoate + SALC | cytosol | 3.7.1.8 | - | -
2-Hydroxy-6-oxo-6-(2-hydroxyphenoxy)-hexa-2,4-dienoate | H2O + 2-Hydroxy-6-oxo-6-(2-hydroxyphenoxy)-hexa-2,4-dienoate → H+ + Catechol + 2-Hydroxymuconate | cytosol | 3.7.1.8 | - | -
2-Hydroxy-6-oxo-(2'-aminophenyl)-hexa-2,4-dienoate benzoylhydrolase | H2O + 2-Hydroxy-6-oxo-(2'-aminophenyl)-hexa-2,4-dienoate → H+ + Anthranilate + Oxopent-4-enoate | cytosol | 3.7.1.- | - | -

Subsystem: Dioxin degradation